One subsystem of AGORA2 Escherichia coli P0302308 2, a genome-scale metabolic model of Escherichia coli P0302308 2, version 2.01: 4 reactions and 4 genes.

- Adenine + 5-Phospho-alpha-D-ribose 1-diphosphate → AMP + Diphosphate in the cytosol. Adenine Phosphoribosyltransferase (EC 2.4.2.7, 2.4.2.8), encoded by ECP03023082_RS02315.
- Guanine + 5-Phospho-alpha-D-ribose 1-diphosphate → GMP + Diphosphate in the cytosol. Guanine Phosphoribosyltransferase (EC 2.4.2.22, 2.4.2.7, 2.4.2.8), encoded by ECP03023082_RS00700 or ECP03023082_RS03140.
- Hypoxanthine + 5-Phospho-alpha-D-ribose 1-diphosphate → IMP + Diphosphate in the cytosol. Hypoxanthine Phosphoribosyltransferase (Hypoxanthine) (EC 2.4.2.8), encoded by ECP03023082_RS00700.
- 5-Phospho-alpha-D-ribose 1-diphosphate + uracil → Diphosphate + UMP in the cytosol. uracil phosphoribosyltransferase (EC 2.4.2.9), encoded by ECP03023082_RS13860 and unknown gene.

Subsystem: Nucleotide salvage pathway